B22L (wtscott31/megasphaera-mjr8396c-gem): thiazole component of thiamine diphosphate biosynthesis I
Organism: an organism or community that the file does not name
4 reactions and 3 genes.

- H+ + Pyruvate + Glyceraldehyde3-phosphate → CO2 + 1-deoxy-D-xylulose5-phosphate in the cytosol. 1-Deoxy-D-xylulose-5-phosphate pyruvate-lyase (carboxylating) (EC 2.2.1.7), encoded by NZ_CP007443_1_533.
- 1-deoxy-D-xylulose5-phosphate + C-terminal Gly-NH-CH(2)-C(O)SH residue + Iminoglycine → 2 H2O + (2R,5Z)-4-methyl-5-[2-(phosphonatooxy)ethylidene]-2,5-dihydro-1,3-thiazole-2-carboxylate + C-terminal Gly-Gly residue in the cytosol. thiazole synthase (EC 2.8.1.10), encoded by NZ_CP007443_1_99.
- L-Cysteine + a [ThiI sulfur-carrier protein]-L-cysteine → L-Alanine + a ThiI persulfide in the cytosol. RXN-9787 (EC 2.8.1.7), encoded by NZ_CP007443_1_764.
- 2 Reducedferredoxin + a ThiI persulfide + Adenylated-ThiS-Proteins → AMP + 2 Oxidizedferredoxin + a [ThiI sulfur-carrier protein]-L-cysteine + C-terminal Gly-NH-CH(2)-C(O)SH residue in the cytosol. RXN-9788 (EC 2.8.1.7), encoded by NZ_CP007443_1_764.